1127696.149 (emmamglass/ProbioticsAndWomensHealth): Riboflavin metabolism
Organism: Porphyromonas catoniae F0037
10 reactions and 9 genes.
The model file names no subsystems; reactions are grouped by the subsystem or pathway that their identifiers have in BiGG, VMH, KEGG or MetaCyc, so a group may be only a fragment of its pathway.
Identifiers like pgi:PG_0155 are KEGG genes, often of other species, which seem to stand in for this genome's matching genes.

- 5-Amino-6--5-phosphoribitylaminouracil + NADP <-> NADPH + H+ + 5-Amino-6--5-phosphoribosylaminouracil in the cytosol. 5-Amino-6-(5-Phosphoribitylamino)Uracil:Nadp+ 1'-Oxidoreductase (EC 1.1.1.193), encoded by pgi:PG_0155.
- H2O + 5-Amino-6--5-phosphoribitylaminouracil -> Phosphate + 4--1-D-Ribitylamino-5-aminouracil in the cytosol. 5-amino-6-(5-phosphoribitylamino)uracil phosphatase (EC 3.1.3.-, 3.1.3.104), encoded by pgn:PGN_0757 or baci:B1NLA3E_08120.
- 4--1-D-Ribitylamino-5-aminouracil + 3-4-dihydroxy-2-butanone4-phosphate -> 6-7-Dimethyl-8--1-D-ribityllumazine + 2 H2O + Phosphate + H+ in the cytosol. 5-amino-6-(D-ribitylamino)uracil butanedionetransferase (EC 2.5.1.78), encoded by pcre:NCTC12858_01143.
- H+ + 2 6-7-Dimethyl-8--1-D-ribityllumazine -> Riboflavin + 4--1-D-Ribitylamino-5-aminouracil in the cytosol. 6,7-Dimethyl-8-(1-D-ribityl)lumazine:6,7-dimethyl-8-(1-D-ribityl) (EC 2.5.1.9), encoded by pcre:NCTC12858_01408.
- ATP + Riboflavin <-> ADP + FMN in the cytosol. ATP:riboflavin 5'-phosphotransferase (EC 2.7.1.26), encoded by bvs:BARVI_07150 or sbr:SY1_23010.
- ATP + FMN -> PPi + FAD in the cytosol. ATP:FMN adenylyltransferase (EC 2.7.7.2), encoded by bvs:BARVI_07150 or sbr:SY1_23010.
- H2O + FMN -> Phosphate + H+ + Riboflavin in the cytosol. Fmn Hydrolase (EC 3.1.3.-, 3.1.3.102, 3.1.3.2), encoded by spir:CWM47_28200.
- D-Ribulose5-phosphate -> Formate + H+ + 3-4-dihydroxy-2-butanone4-phosphate in the cytosol. 3,4-Dihydroxy-2-butanone 4-phosphate synthase (EC 4.1.99.12), encoded by pgi:PG_0599.
- 3 H2O + GTP -> PPi + Formate + 3 H+ + 2,5-Diamino-6-(5'-phosphoribosylamino)-4-pyrimidineone in the cytosol. GTP 7,8-8,9-dihydrolase (diphosphate-forming) (EC 3.5.4.25), encoded by pgi:PG_0599.
- 2,5-Diamino-6-(5'-phosphoribosylamino)-4-pyrimidineone + H2O + H+ -> 5-Amino-6--5-phosphoribosylaminouracil + NH3 in the cytosol. 2,5-Diamino-6-hydroxy-4-(5-phosphoribosylamino)-pyrimidine 2-aminohydrolase (EC 3.5.4.26), encoded by pgi:PG_0155.